Gut microbiome atlas model msp_0627: D-Alanine metabolism
Organism: Bifidobacterium breve (metagenomic species pangenome msp_0627)
3 reactions.
The model file names no subsystems; reactions are grouped by the subsystem or pathway that their identifiers have in BiGG, VMH, KEGG or MetaCyc, so a group may be only a fragment of its pathway.

- L-Alanine ⇌ D-Alanine in the cytosol. L-Alanine racemase (EC 5.1.1.1), no gene assigned.
- ATP + 2 D-Alanine → ADP + Phosphate + H+ + Ala-Ala in the cytosol. D-AlanineD-Alanine ligase (ADP-forming) (EC 6.3.2.4), no gene assigned.
- ATP + D-Alanine + (Ribitol phosphate)n ⇌ PPi + AMP + O-D-Alanyl-poly(ribitol phosphate) in the cytosol. D-Alanine:poly(ribitol phosphate) ligase (AMP-forming) (EC 6.1.1.13), no gene assigned.